# Cardiolipin Biosynthesis CL(i-12:0/13:0/i-22:0/24:0) (SMP0228300)

Organism: Homo sapiens
Category: Metabolite Pathway / Metabolic

## Reactions among these elements
1. Dihydroxyacetone phosphate + NADH => Glycerol 3-phosphate + NAD; catalyst: Glycerol-3-phosphate dehydrogenase [NAD(+)], cytoplasmic (GPD1)
2. Isododecanoyl-CoA + Glycerol 3-phosphate => Coenzyme A + LysoPA(i-12:0/0:0); catalyst: Glycerol-3-phosphate acyltransferase (GPAM)

## Proteins
Glycerol-3-phosphate dehydrogenase [NAD(+)], cytoplasmic (GPD1, P21695); 1-Acyl-sn-glycerol-3-phosphate acyltransferase epsilon (AGPAT5, Q9NUQ2); Phosphatidate cytidylyltransferase 2 (CDS2, O95674); CDP-diacylglycerol--glycerol-3-phosphate 3-phosphatidyltransferase, mitochondrial (PGS1, Q32NB8); Phosphatidylglycerophosphatase and protein-tyrosine phosphatase 1 (PTPMT1, Q8WUK0); Cardiolipin synthase (CRLS1, Q9UJA2); Glycerol-3-phosphate acyltransferase

## Genes in the diagram
GPAM

## Metabolites
Coenzyme A; Cytidine monophosphate; Cytidine triphosphate; Dihydroxyacetone phosphate; Glycerol 3-phosphate; Hydrogen Ion; Isododecanoyl-CoA; LysoPA(i-12:0/0:0); NAD; NADH; PG(16:0/16:0); Phosphate; Pyrophosphate; Tridecanoyl-CoA; Water

## Description
Cardiolipin (CL) is an important component of the inner mitochondrial membrane where it constitutes about 20% of the total lipid composition. It is essential for the optimal function of numerous enzymes that are involved in mitochondrial energy metabolism (Wikipedia). Cardiolipin biosynthesis occurs mainly in the mitochondria, but there also exists an alternative synthesis route for CDP-diacylglycerol that takes place in the endoplasmic reticulum. This second route may supplement this pathway. All membrane-localized enzymes are coloured dark green in the image. First, dihydroxyacetone phosphate (or glycerone phosphate) from glycolysis is used by the cytosolic enzyme glycerol-3-phosphate dehydrogenase [NAD(+)] to synthesize sn-glycerol 3-phosphate. Second, the mitochondrial outer membrane enzyme glycerol-3-phosphate acyltransferase esterifies an acyl-group to the sn-1 position of sn-glycerol 3-phosphate to form 1-acyl-sn-glycerol 3-phosphate (lysophosphatidic acid or LPA). Third, the enzyme 1-acyl-sn-glycerol-3-phosphate acyltransferase converts LPA into phosphatidic acid (PA or 1,2-diacyl-sn-glycerol 3-phosphate) by esterifying an acyl-group to the sn-2 position of the glycerol backbone. PA is then transferred to the inner mitochondrial membrane to continue cardiolipin synthesis. Fourth, magnesium-dependent phosphatidate cytidylyltransferase catalyzes the conversion of PA into CDP-diacylglycerol. Fifth, CDP-diacylglycerol--glycerol-3-phosphate 3-phosphatidyltransferase synthesizes phosphatidylglycerophosphate (PGP). Sixth, phosphatidylglycerophosphatase and protein-tyrosine phosphatase dephosphorylates PGP to form phosphatidylglycerol (PG). Last, cardiolipin synthase catalyzes the synthesis of cardiolipin by transferring a phosphatidyl group from a second CDP-diacylglycerol to PG. It requires a divalent metal cation cofactor.

## References
PMID 16678169, PMID 21173190, PMID 22409430, PMID 16460752, PMID 24549054, PMID 7772607, PMID 14702039, PMID 17974005